Path2Models BMID000000142133: Phenylalanine metabolism
Organism: Caldisphaera lagunensis (strain DSM 15908 / JCM 11604 / IC-154)
4 reactions and 3 genes.
The model assigns no subsystems; reactions are grouped by the KEGG pathway of their KEGG reaction, so a group may be only a fragment of its pathway. Arrows are two-way because the pipeline did not curate directions.

1. L-Phenylalanine:2-oxoglutarate aminotransferase, EC 2.6.1.1, 2.6.1.24, 2.6.1.42, 2.6.1.5, 2.6.1.57, 2.6.1.58, 2.6.1.60, 2.6.1.7, 2.6.1.9
   2-oxoglutarate + L-phenylalanine <=> keto-phenylpyruvate + L-glutamate  (intracellular)
   Genes: CALAG_RS03315 or CALAG_RS03835 or CALAG_RS05850
   KEGG R00694

2. L-phenylalanine:NAD+ oxidoreductase (deaminating), EC 1.4.1.20, 1.4.1.9
   H2O + NAD(+) + L-phenylalanine <=> H(+) + NADH(2-) + NH4(+) + keto-phenylpyruvate  (intracellular)
   Genes: CALAG_RS03315 or CALAG_RS03835 or CALAG_RS05850
   KEGG R00688

3. L-Phenylalanine:oxygen oxidoreductase (deaminating), EC 1.4.3.2
   H2O + dioxygen + L-phenylalanine <=> NH4(+) + keto-phenylpyruvate + hydrogen peroxide  (intracellular)
   Genes: CALAG_RS03315 or CALAG_RS03835 or CALAG_RS05850
   KEGG R00689

4. L-phenylalanine:pyruvate aminotransferase, EC 2.6.1.58
   pyruvate + L-phenylalanine <=> keto-phenylpyruvate + L-alanine zwitterion  (intracellular)
   Genes: CALAG_RS03315 or CALAG_RS03835 or CALAG_RS05850
   KEGG R00692